Pathway: Metabolic pathways - Streptococcus suis TL13 (serotype 16) (part 1 of 4)
KEGG pathway ssut01100
Organism: Streptococcus suis TL13 (serotype 16) (Prokaryotes > Bacteria > Bacilli > Streptococcus)
Derived from the reference map by orthology, which does not show that the pathway is active here.
Class: Pathway map

[Fatty acid biosynthesis, elongation (module M00083, complete in this genome)]
Step 1: Acetyl-[acyl-carrier protein] + Malonyl-[acyl-carrier protein] <=> Acetoacetyl-[acp]. Acetyl-[acyl-carrier protein] + Malonyl-[acyl-carrier protein] <=> Acetoacetyl-[acp] + CO2 + Acyl-carrier protein (R04355, EC 2.3.1.179). Catalysed by 3-oxoacyl-[acyl-carrier-protein] synthase II: fabF (TL13_1592).
Step 2: Acetoacetyl-[acp] <=> (3R)-3-Hydroxybutanoyl-[acyl-carrier protein]. (3R)-3-Hydroxybutanoyl-[acyl-carrier protein] + NADP+ <=> Acetoacetyl-[acp] + NADPH + H+ (R04533, EC 1.1.1.100). Catalysed by 3-oxoacyl-[acyl-carrier protein] reductase: fabG (TL13_1391), fabG (TL13_1593).
Step 3: (3R)-3-Hydroxybutanoyl-[acyl-carrier protein] <=> But-2-enoyl-[acyl-carrier protein]. (3R)-3-Hydroxybutanoyl-[acyl-carrier protein] <=> But-2-enoyl-[acyl-carrier protein] + H2O (R04428, EC 4.2.1.59). Catalysed by 3-hydroxyacyl-[acyl-carrier-protein] dehydratase: fabZ (TL13_1590).
Step 4: But-2-enoyl-[acyl-carrier protein] <=> Butyryl-[acp]. Butyryl-[acp] + NAD+ <=> But-2-enoyl-[acyl-carrier protein] + NADH + H+ (R04429, EC 1.3.1.9). Catalysed by enoyl-[acyl-carrier protein] reductase II: fabK (TL13_1595).
Step 5: Butyryl-[acp] + Malonyl-[acyl-carrier protein] <=> 3-Oxohexanoyl-[acp]. Butyryl-[acp] + Malonyl-[acyl-carrier protein] <=> 3-Oxohexanoyl-[acp] + CO2 + Acyl-carrier protein (R04952, EC 2.3.1.179). Catalysed by 3-oxoacyl-[acyl-carrier-protein] synthase II: fabF.
Step 6: 3-Oxohexanoyl-[acp] <=> (3R)-3-Hydroxyhexanoyl-[acyl-carrier protein]. (3R)-3-Hydroxyhexanoyl-[acyl-carrier protein] + NADP+ <=> 3-Oxohexanoyl-[acp] + NADPH + H+ (R04953, EC 1.1.1.100). Catalysed by 3-oxoacyl-[acyl-carrier protein] reductase: fabG.
Step 7: (3R)-3-Hydroxyhexanoyl-[acyl-carrier protein] <=> trans-Hex-2-enoyl-[acp]. (3R)-3-Hydroxyhexanoyl-[acyl-carrier protein] <=> trans-Hex-2-enoyl-[acp] + H2O (R04954, EC 4.2.1.59). Catalysed by 3-hydroxyacyl-[acyl-carrier-protein] dehydratase: fabZ.
Step 8: trans-Hex-2-enoyl-[acp] <=> Hexanoyl-[acp]. Hexanoyl-[acp] + NAD+ <=> trans-Hex-2-enoyl-[acp] + NADH + H+ (R04955, EC 1.3.1.9). Catalysed by enoyl-[acyl-carrier protein] reductase II: fabK.
Step 9: Hexanoyl-[acp] + Malonyl-[acyl-carrier protein] <=> 3-Oxooctanoyl-[acp]. Hexanoyl-[acp] + Malonyl-[acyl-carrier protein] <=> 3-Oxooctanoyl-[acp] + CO2 + Acyl-carrier protein (R04957, EC 2.3.1.179). Catalysed by 3-oxoacyl-[acyl-carrier-protein] synthase II: fabF.
Step 10: 3-Oxooctanoyl-[acp] <=> (3R)-3-Hydroxyoctanoyl-[acyl-carrier protein]. (3R)-3-Hydroxyoctanoyl-[acyl-carrier protein] + NADP+ <=> 3-Oxooctanoyl-[acp] + NADPH + H+ (R04536, EC 1.1.1.100). Catalysed by 3-oxoacyl-[acyl-carrier protein] reductase: fabG.
Step 11: (3R)-3-Hydroxyoctanoyl-[acyl-carrier protein] <=> trans-Oct-2-enoyl-[acp]. (3R)-3-Hydroxyoctanoyl-[acyl-carrier protein] <=> trans-Oct-2-enoyl-[acp] + H2O (R04537, EC 4.2.1.59). Catalysed by 3-hydroxyacyl-[acyl-carrier-protein] dehydratase: fabZ.
Step 12: trans-Oct-2-enoyl-[acp] <=> Octanoyl-[acp]. Octanoyl-[acp] + NAD+ <=> trans-Oct-2-enoyl-[acp] + NADH + H+ (R04958, EC 1.3.1.9). Catalysed by enoyl-[acyl-carrier protein] reductase II: fabK.
Step 13: Octanoyl-[acp] + Malonyl-[acyl-carrier protein] <=> 3-Oxodecanoyl-[acp]. Octanoyl-[acp] + Malonyl-[acyl-carrier protein] <=> 3-Oxodecanoyl-[acp] + CO2 + Acyl-carrier protein (R04960, EC 2.3.1.179). Catalysed by 3-oxoacyl-[acyl-carrier-protein] synthase II: fabF.
Step 14: 3-Oxodecanoyl-[acp] <=> (3R)-3-Hydroxydecanoyl-[acyl-carrier protein]. (3R)-3-Hydroxydecanoyl-[acyl-carrier protein] + NADP+ <=> 3-Oxodecanoyl-[acp] + NADPH (R04534, EC 1.1.1.100). Catalysed by 3-oxoacyl-[acyl-carrier protein] reductase: fabG.
Step 15: (3R)-3-Hydroxydecanoyl-[acyl-carrier protein] <=> trans-Dec-2-enoyl-[acp]. (3R)-3-Hydroxydecanoyl-[acyl-carrier protein] <=> trans-Dec-2-enoyl-[acp] + H2O (R04535, EC 4.2.1.59). Catalysed by 3-hydroxyacyl-[acyl-carrier-protein] dehydratase: fabZ.
Step 16: trans-Dec-2-enoyl-[acp] <=> Decanoyl-[acp]. Decanoyl-[acp] + NAD+ <=> trans-Dec-2-enoyl-[acp] + NADH + H+ (R04961, EC 1.3.1.9). Catalysed by enoyl-[acyl-carrier protein] reductase II: fabK.
Step 17: Decanoyl-[acp] + Malonyl-[acyl-carrier protein] <=> 3-Oxododecanoyl-[acp]. Decanoyl-[acp] + Malonyl-[acyl-carrier protein] <=> 3-Oxododecanoyl-[acp] + CO2 + Acyl-carrier protein (R04963, EC 2.3.1.179). Catalysed by 3-oxoacyl-[acyl-carrier-protein] synthase II: fabF.
Step 18: 3-Oxododecanoyl-[acp] <=> (3R)-3-Hydroxydodecanoyl-[acyl-carrier protein]. (3R)-3-Hydroxydodecanoyl-[acyl-carrier protein] + NADP+ <=> 3-Oxododecanoyl-[acp] + NADPH + H+ (R04964, EC 1.1.1.100). Catalysed by 3-oxoacyl-[acyl-carrier protein] reductase: fabG.
Step 19: (3R)-3-Hydroxydodecanoyl-[acyl-carrier protein] <=> trans-Dodec-2-enoyl-[acp]. (3R)-3-Hydroxydodecanoyl-[acyl-carrier protein] <=> trans-Dodec-2-enoyl-[acp] + H2O (R04965, EC 4.2.1.59). Catalysed by 3-hydroxyacyl-[acyl-carrier-protein] dehydratase: fabZ.
Step 20: trans-Dodec-2-enoyl-[acp] <=> Dodecanoyl-[acyl-carrier protein]. Dodecanoyl-[acyl-carrier protein] + NAD+ <=> trans-Dodec-2-enoyl-[acp] + NADH + H+ (R04724, EC 1.3.1.9). Catalysed by enoyl-[acyl-carrier protein] reductase II: fabK.
Step 21: Dodecanoyl-[acyl-carrier protein] + Malonyl-[acyl-carrier protein] <=> 3-Oxotetradecanoyl-[acp]. Dodecanoyl-[acyl-carrier protein] + Malonyl-[acyl-carrier protein] <=> 3-Oxotetradecanoyl-[acp] + CO2 + Acyl-carrier protein (R04726, EC 2.3.1.179). Catalysed by 3-oxoacyl-[acyl-carrier-protein] synthase II: fabF.
Step 22: 3-Oxotetradecanoyl-[acp] <=> (3R)-3-Hydroxytetradecanoyl-[acyl-carrier protein]. (3R)-3-Hydroxytetradecanoyl-[acyl-carrier protein] + NADP+ <=> 3-Oxotetradecanoyl-[acp] + NADPH + H+ (R04566, EC 1.1.1.100). Catalysed by 3-oxoacyl-[acyl-carrier protein] reductase: fabG.
Step 23: (3R)-3-Hydroxytetradecanoyl-[acyl-carrier protein] <=> trans-Tetradec-2-enoyl-[acp]. (3R)-3-Hydroxytetradecanoyl-[acyl-carrier protein] <=> trans-Tetradec-2-enoyl-[acp] + H2O (R04568, EC 4.2.1.59). Catalysed by 3-hydroxyacyl-[acyl-carrier-protein] dehydratase: fabZ.
Step 24: trans-Tetradec-2-enoyl-[acp] <=> Tetradecanoyl-[acp]. Tetradecanoyl-[acp] + NAD+ <=> trans-Tetradec-2-enoyl-[acp] + NADH + H+ (R04966, EC 1.3.1.9). Catalysed by enoyl-[acyl-carrier protein] reductase II: fabK.
Step 25: Tetradecanoyl-[acp] + Malonyl-[acyl-carrier protein] <=> 3-Oxohexadecanoyl-[acp]. Tetradecanoyl-[acp] + Malonyl-[acyl-carrier protein] <=> 3-Oxohexadecanoyl-[acp] + CO2 + Acyl-carrier protein (R04968, EC 2.3.1.179). Catalysed by 3-oxoacyl-[acyl-carrier-protein] synthase II: fabF.
Step 26: 3-Oxohexadecanoyl-[acp] <=> (3R)-3-Hydroxypalmitoyl-[acyl-carrier protein]. (3R)-3-Hydroxypalmitoyl-[acyl-carrier protein] + NADP+ <=> 3-Oxohexadecanoyl-[acp] + NADPH + H+ (R04543, EC 1.1.1.100). Catalysed by 3-oxoacyl-[acyl-carrier protein] reductase: fabG.
Step 27: (3R)-3-Hydroxypalmitoyl-[acyl-carrier protein] <=> trans-Hexadec-2-enoyl-[acp]. (3R)-3-Hydroxypalmitoyl-[acyl-carrier protein] <=> trans-Hexadec-2-enoyl-[acp] + H2O (R04544, EC 4.2.1.59). Catalysed by 3-hydroxyacyl-[acyl-carrier-protein] dehydratase: fabZ.
Step 28: trans-Hexadec-2-enoyl-[acp] <=> Hexadecanoyl-[acp]. Hexadecanoyl-[acp] + NAD+ <=> trans-Hexadec-2-enoyl-[acp] + NADH + H+ (R04969, EC 1.3.1.9). Catalysed by enoyl-[acyl-carrier protein] reductase II: fabK.

[Pentose phosphate pathway (Pentose phosphate cycle) (module M00004, complete in this genome)]
Step 1: beta-D-Glucose 6-phosphate <=> D-Glucono-1,5-lactone 6-phosphate. beta-D-Glucose 6-phosphate + NADP+ <=> D-Glucono-1,5-lactone 6-phosphate + NADPH + H+ (R02736, EC 1.1.1.363, 1.1.1.49). Catalysed by glucose-6-phosphate 1-dehydrogenase: zwf (TL13_0782). Alternatively: beta-D-Glucose 6-phosphate + NAD+ <=> D-Glucono-1,5-lactone 6-phosphate + NADH + H+ (R10907, EC 1.1.1.363). Catalysed by glucose-6-phosphate 1-dehydrogenase: zwf.
Step 2: D-Glucono-1,5-lactone 6-phosphate <=> 6-Phospho-D-gluconate. D-Glucono-1,5-lactone 6-phosphate + H2O <=> 6-Phospho-D-gluconate (R02035, EC 3.1.1.31). Catalysed by 6-phosphogluconolactonase: TL13_1308.
Step 3: 6-Phospho-D-gluconate <=> D-Ribulose 5-phosphate. 6-Phospho-D-gluconate + NADP+ <=> D-Ribulose 5-phosphate + CO2 + NADPH + H+ (R01528, EC 1.1.1.44). Catalysed by 6-phosphogluconate dehydrogenase: gnd (TL13_1536). Alternatively: 6-Phospho-D-gluconate + NAD+ <=> D-Ribulose 5-phosphate + CO2 + NADH + H+ (R10221, EC 1.1.1.343). Catalysed by 6-phosphogluconate dehydrogenase: gnd.
Step 4: D-Ribulose 5-phosphate <=> D-Xylulose 5-phosphate (R01529, EC 5.1.3.1). Catalysed by ribulose-phosphate 3-epimerase: rpe (TL13_1803).
Step 5: From the product of step 3: D-Ribulose 5-phosphate <=> D-Ribose 5-phosphate. D-Ribose 5-phosphate <=> D-Ribulose 5-phosphate (R01056, EC 5.3.1.6). Catalysed by ribose 5-phosphate isomerase A: rpiA (TL13_1259).
Step 6: D-Ribose 5-phosphate + D-Xylulose 5-phosphate <=> Sedoheptulose 7-phosphate + D-Glyceraldehyde 3-phosphate. Sedoheptulose 7-phosphate + D-Glyceraldehyde 3-phosphate <=> D-Ribose 5-phosphate + D-Xylulose 5-phosphate (R01641, EC 2.2.1.1). Catalysed by transketolase: tkt (TL13_1856).
Step 7: Sedoheptulose 7-phosphate + D-Glyceraldehyde 3-phosphate <=> D-Erythrose 4-phosphate + D-Fructose 6-phosphate (R08575, EC 2.2.1.2). Catalysed by transaldolase: TL13_1077.
Step 8: D-Erythrose 4-phosphate + D-Xylulose 5-phosphate <=> D-Fructose 6-phosphate + D-Glyceraldehyde 3-phosphate. D-Fructose 6-phosphate + D-Glyceraldehyde 3-phosphate <=> D-Erythrose 4-phosphate + D-Xylulose 5-phosphate (R01067, EC 2.2.1.1). Catalysed by transketolase: tkt.
Step 9: D-Fructose 6-phosphate <=> alpha-D-Glucose 6-phosphate. alpha-D-Glucose 6-phosphate <=> D-Fructose 6-phosphate (R13199, EC 5.3.1.9). Catalysed by glucose-6-phosphate isomerase: pgi (TL13_1853).
Step 10: alpha-D-Glucose 6-phosphate <=> beta-D-Glucose 6-phosphate (R02739, EC 5.3.1.9). Catalysed by glucose-6-phosphate isomerase: pgi.

[Valine/isoleucine biosynthesis, pyruvate => valine / 2-oxobutanoate => isoleucine (module M00019, complete in this genome)]
Step 1: Pyruvate <=> (S)-2-Acetolactate. (S)-2-Acetolactate + CO2 <=> 2 Pyruvate (R00226, EC 2.2.1.6). Catalysed by acetolactate synthase I/II/III large subunit: alsL (TL13_1674); acetolactate synthase I/III small subunit: alsS (TL13_1673).
Step 2: (S)-2-Acetolactate <=> 3-Hydroxy-3-methyl-2-oxobutanoic acid (R05071, EC 1.1.1.86). Catalysed by ketol-acid reductoisomerase: ilvC (TL13_1672).
Step 3: 3-Hydroxy-3-methyl-2-oxobutanoic acid => (R)-2,3-Dihydroxy-3-methylbutanoate. (R)-2,3-Dihydroxy-3-methylbutanoate + NADP+ <=> 3-Hydroxy-3-methyl-2-oxobutanoic acid + NADPH + H+ (R04440, EC 1.1.1.86). Catalysed by ketol-acid reductoisomerase: ilvC.
- Alternative to steps 2-3: (S)-2-Acetolactate => (R)-2,3-Dihydroxy-3-methylbutanoate. (R)-2,3-Dihydroxy-3-methylbutanoate + NADP+ <=> (S)-2-Acetolactate + NADPH + H+ (R04439, EC 1.1.1.86). Catalysed by ketol-acid reductoisomerase: ilvC.
Step 4: (R)-2,3-Dihydroxy-3-methylbutanoate <=> 3-Methyl-2-oxobutanoic acid. (R)-2,3-Dihydroxy-3-methylbutanoate <=> 3-Methyl-2-oxobutanoic acid + H2O (R04441, EC 4.2.1.9). Catalysed by dihydroxy-acid dehydratase: ilvD (TL13_1677).
Step 5: 3-Methyl-2-oxobutanoic acid <=> L-Valine. L-Valine + 2-Oxoglutarate <=> 3-Methyl-2-oxobutanoic acid + L-Glutamate (R01214, EC 2.6.1.42). Catalysed by branched-chain amino acid aminotransferase: TL13_1041.
Step 6: New starting compound: 2-Oxobutanoate <=> (S)-2-Aceto-2-hydroxybutanoate. Pyruvate + 2-Oxobutanoate <=> (S)-2-Aceto-2-hydroxybutanoate + CO2 (R08648, EC 2.2.1.6). Catalysed by acetolactate synthase I/II/III large subunit: alsL; acetolactate synthase I/III small subunit: alsS.
Step 7: (S)-2-Aceto-2-hydroxybutanoate <=> (R)-3-Hydroxy-3-methyl-2-oxopentanoate (R05069, EC 1.1.1.86). Catalysed by ketol-acid reductoisomerase: ilvC.
Step 8: (R)-3-Hydroxy-3-methyl-2-oxopentanoate => (R)-2,3-Dihydroxy-3-methylpentanoate. (R)-2,3-Dihydroxy-3-methylpentanoate + NADP+ <=> (R)-3-Hydroxy-3-methyl-2-oxopentanoate + NADPH + H+ (R05068, EC 1.1.1.86). Catalysed by ketol-acid reductoisomerase: ilvC.
Step 9: (R)-2,3-Dihydroxy-3-methylpentanoate <=> (S)-3-Methyl-2-oxopentanoic acid. (R)-2,3-Dihydroxy-3-methylpentanoate <=> (S)-3-Methyl-2-oxopentanoic acid + H2O (R05070, EC 4.2.1.9). Catalysed by dihydroxy-acid dehydratase: ilvD.
Step 10: (S)-3-Methyl-2-oxopentanoic acid <=> L-Isoleucine. L-Isoleucine + 2-Oxoglutarate <=> (S)-3-Methyl-2-oxopentanoic acid + L-Glutamate (R02199, EC 2.6.1.42). Catalysed by branched-chain amino acid aminotransferase: TL13_1041.

[De novo purine biosynthesis, PRPP + glutamine => IMP (module M00048, complete in this genome)]
Step 1: 5-Phospho-alpha-D-ribose 1-diphosphate + L-Glutamine <=> 5-Phosphoribosylamine. 5-Phosphoribosylamine + Diphosphate + L-Glutamate <=> L-Glutamine + 5-Phospho-alpha-D-ribose 1-diphosphate + H2O (R01072, EC 2.4.2.14). Catalysed by amidophosphoribosyltransferase: purF (TL13_0047).
Step 2: 5-Phosphoribosylamine <=> 5'-Phosphoribosylglycinamide. ATP + 5-Phosphoribosylamine + Glycine <=> ADP + Orthophosphate + 5'-Phosphoribosylglycinamide (R04144, EC 6.3.4.13). Catalysed by phosphoribosylamine---glycine ligase: purD (TL13_0052).
Step 3: 5'-Phosphoribosylglycinamide <=> 5'-Phosphoribosyl-N-formylglycinamide. 10-Formyltetrahydrofolate + 5'-Phosphoribosylglycinamide <=> Tetrahydrofolate + 5'-Phosphoribosyl-N-formylglycinamide (R04325, EC 2.1.2.2). Catalysed by phosphoribosylglycinamide formyltransferase 1: purN (TL13_0049).
Step 4: 5'-Phosphoribosyl-N-formylglycinamide <=> 2-(Formamido)-N1-(5'-phosphoribosyl)acetamidine. ATP + 5'-Phosphoribosyl-N-formylglycinamide + L-Glutamine + H2O <=> ADP + Orthophosphate + 2-(Formamido)-N1-(5'-phosphoribosyl)acetamidine + L-Glutamate (R04463, EC 6.3.5.3). Catalysed by phosphoribosylformylglycinamidine synthase: TL13_0046.
Step 5: 2-(Formamido)-N1-(5'-phosphoribosyl)acetamidine <=> Aminoimidazole ribotide. ATP + 2-(Formamido)-N1-(5'-phosphoribosyl)acetamidine <=> ADP + Orthophosphate + Aminoimidazole ribotide (R04208, EC 6.3.3.1). Catalysed by phosphoribosylformylglycinamidine cyclo-ligase: TL13_0048.
Step 6: Aminoimidazole ribotide <=> 5-Carboxyamino-1-(5-phospho-D-ribosyl)imidazole. ATP + Aminoimidazole ribotide + HCO3- <=> ADP + Orthophosphate + 5-Carboxyamino-1-(5-phospho-D-ribosyl)imidazole (R07404, EC 6.3.4.18). Catalysed by 5-(carboxyamino)imidazole ribonucleotide synthase: purK (TL13_0054).
Step 7: 5-Carboxyamino-1-(5-phospho-D-ribosyl)imidazole <=> 1-(5-Phospho-D-ribosyl)-5-amino-4-imidazolecarboxylate (R07405, EC 5.4.99.18). Catalysed by 5-(carboxyamino)imidazole ribonucleotide mutase: purE (TL13_0053).
Step 8: 1-(5-Phospho-D-ribosyl)-5-amino-4-imidazolecarboxylate <=> 1-(5'-Phosphoribosyl)-5-amino-4-(N-succinocarboxamide)-imidazole. ATP + 1-(5-Phospho-D-ribosyl)-5-amino-4-imidazolecarboxylate + L-Aspartate <=> ADP + Orthophosphate + 1-(5'-Phosphoribosyl)-5-amino-4-(N-succinocarboxamide)-imidazole (R04591, EC 6.3.2.6). Catalysed by phosphoribosylaminoimidazole-succinocarboxamide synthase: purC (TL13_0045).
Step 9: 1-(5'-Phosphoribosyl)-5-amino-4-(N-succinocarboxamide)-imidazole <=> 1-(5'-Phosphoribosyl)-5-amino-4-imidazolecarboxamide. 1-(5'-Phosphoribosyl)-5-amino-4-(N-succinocarboxamide)-imidazole <=> Fumarate + 1-(5'-Phosphoribosyl)-5-amino-4-imidazolecarboxamide (R04559, EC 4.3.2.2). Catalysed by adenylosuccinate lyase: purB (TL13_0056).
Step 10: 1-(5'-Phosphoribosyl)-5-amino-4-imidazolecarboxamide <=> 1-(5'-Phosphoribosyl)-5-formamido-4-imidazolecarboxamide. 10-Formyltetrahydrofolate + 1-(5'-Phosphoribosyl)-5-amino-4-imidazolecarboxamide <=> Tetrahydrofolate + 1-(5'-Phosphoribosyl)-5-formamido-4-imidazolecarboxamide (R04560, EC 2.1.2.3). Catalysed by phosphoribosylaminoimidazolecarboxamide formyltransferase / IMP cyclohydrolase: purH (TL13_0050).
Step 11: 1-(5'-Phosphoribosyl)-5-formamido-4-imidazolecarboxamide <=> IMP. IMP + H2O <=> 1-(5'-Phosphoribosyl)-5-formamido-4-imidazolecarboxamide (R01127, EC 3.5.4.10). Catalysed by phosphoribosylaminoimidazolecarboxamide formyltransferase / IMP cyclohydrolase: purH.

[Glycolysis (Embden-Meyerhof pathway), glucose => pyruvate (module M00001, complete in this genome)]
Step 1: alpha-D-Glucose <=> alpha-D-Glucose 6-phosphate. ATP + alpha-D-Glucose <=> ADP + alpha-D-Glucose 6-phosphate (R01786, EC 2.7.1.2). Catalysed by glucokinase: glkA (TL13_0985).
Step 2: alpha-D-Glucose 6-phosphate <=> D-Fructose 6-phosphate. Reaction R13199 (pgi), as in step 9 of module M00004.
Step 3: D-Fructose 6-phosphate <=> D-Fructose 1,6-bisphosphate. ATP + D-Fructose 6-phosphate <=> ADP + D-Fructose 1,6-bisphosphate (R00756, EC 2.7.1.11). Catalysed by 6-phosphofructokinase 1: pfk (TL13_1228).
Step 4: D-Fructose 1,6-bisphosphate <=> Glycerone phosphate + D-Glyceraldehyde 3-phosphate (R01068, EC 4.1.2.13). Catalysed by fructose-bisphosphate aldolase, class II: fbaB (TL13_0373).
Step 5: Glycerone phosphate <=> D-Glyceraldehyde 3-phosphate. D-Glyceraldehyde 3-phosphate <=> Glycerone phosphate (R01015, EC 5.3.1.1). Catalysed by triosephosphate isomerase (TIM): tgiA (TL13_0554).
Step 6: D-Glyceraldehyde 3-phosphate <=> 3-Phospho-D-glyceroyl phosphate. D-Glyceraldehyde 3-phosphate + Orthophosphate + NAD+ <=> 3-Phospho-D-glyceroyl phosphate + NADH + H+ (R01061, EC 1.2.1.12). Catalysed by glyceraldehyde 3-phosphate dehydrogenase (phosphorylating): plr (TL13_0201).
Step 7: 3-Phospho-D-glyceroyl phosphate <=> 3-Phospho-D-glycerate. ATP + 3-Phospho-D-glycerate <=> ADP + 3-Phospho-D-glyceroyl phosphate (R01512, EC 2.7.2.3). Catalysed by phosphoglycerate kinase: pgk (TL13_0202).
Step 8: 3-Phospho-D-glycerate <=> 2-Phospho-D-glycerate. 2-Phospho-D-glycerate <=> 3-Phospho-D-glycerate (R01518, EC 5.4.2.11). Catalysed by 2,3-bisphosphoglycerate-dependent phosphoglycerate mutase: gpmA (TL13_1438).
Step 9: 2-Phospho-D-glycerate <=> Phosphoenolpyruvate. 2-Phospho-D-glycerate <=> Phosphoenolpyruvate + H2O (R00658, EC 4.2.1.11). Catalysed by enolase 1/2/3: TL13_1329.
Step 10: Phosphoenolpyruvate <=> Pyruvate. ATP + Pyruvate <=> ADP + Phosphoenolpyruvate (R00200, EC 2.7.1.40). Catalysed by pyruvate kinase: pryK (TL13_1227).

[Methionine biosynthesis, aspartate => homoserine => methionine (module M00017, complete in this genome)]
Step 1: L-Aspartate <=> 4-Phospho-L-aspartate. ATP + L-Aspartate <=> ADP + 4-Phospho-L-aspartate (R00480, EC 2.7.2.4). Catalysed by aspartate kinase: TL13_1601.
Step 2: 4-Phospho-L-aspartate <=> L-Aspartate 4-semialdehyde. L-Aspartate 4-semialdehyde + Orthophosphate + NADP+ <=> 4-Phospho-L-aspartate + NADPH + H+ (R02291, EC 1.2.1.11). Catalysed by aspartate-semialdehyde dehydrogenase: asd (TL13_1074).
Step 3: L-Aspartate 4-semialdehyde <=> L-Homoserine. L-Homoserine + NAD+ <=> L-Aspartate 4-semialdehyde + NADH + H+ (R01773, EC 1.1.1.3). Catalysed by homoserine dehydrogenase: hom (TL13_1012). Alternatively: L-Homoserine + NADP+ <=> L-Aspartate 4-semialdehyde + NADPH + H+ (R01775, EC 1.1.1.3). Catalysed by homoserine dehydrogenase: hom.
Step 4: L-Homoserine <=> O-Succinyl-L-homoserine. Succinyl-CoA + L-Homoserine <=> CoA + O-Succinyl-L-homoserine (R01777, EC 2.3.1.46). Catalysed by homoserine O-succinyltransferase/O-acetyltransferase: met (TL13_0690).
Step 5: O-Succinyl-L-homoserine <=> L-Cystathionine. O-Succinyl-L-homoserine + L-Cysteine <=> L-Cystathionine + Succinate (R03260, EC 2.5.1.48). Catalysed by cystathionine gamma-synthase: TL13_1368.
Step 6: From the product of step 3: L-Homoserine <=> O-Phospho-L-homoserine. ATP + L-Homoserine <=> ADP + O-Phospho-L-homoserine (R01771, EC 2.7.1.39). Catalysed by homoserine kinase: thrB (TL13_1011).
Step 7: O-Phospho-L-homoserine <=> L-Cystathionine. Reaction R13363. No gene is listed for this step.
Step 8: L-Cystathionine <=> L-Homocysteine. L-Cystathionine + H2O <=> L-Homocysteine + Ammonia + Pyruvate (R01286, EC 4.4.1.13). Catalysed by cysteine-S-conjugate beta-lyase: aspC (TL13_1367).
Step 9: L-Homocysteine <=> L-Methionine. 5-Methyltetrahydropteroyltri-L-glutamate + L-Homocysteine <=> Tetrahydropteroyltri-L-glutamate + L-Methionine (R04405, EC 2.1.1.14). Catalysed by 5-methyltetrahydropteroyltriglutamate--homocysteine methyltransferase: metE (TL13_1574).

[Deoxyribonucleotide biosynthesis, ADP/GDP/CDP/UDP => dATP/dGTP/dCTP/dUTP (module M00053, complete in this genome)]
Step 1: ADP <=> dADP. dADP + Thioredoxin disulfide + H2O <=> Thioredoxin + ADP (R02017, EC 1.17.4.1). Catalysed by ribonucleoside-diphosphate reductase alpha chain: TL13_0763; ribonucleoside-diphosphate reductase beta chain: nrdF (TL13_0762).
Step 2: dADP <=> dATP. ATP + dADP <=> ADP + dATP (R01137, EC 2.7.4.6). Catalysed by nucleoside-diphosphate kinase: ndk (TL13_0977).
Step 3: New starting compound: GDP <=> dGDP. dGDP + Thioredoxin disulfide + H2O <=> GDP + Thioredoxin (R02019, EC 1.17.4.1). Catalysed by ribonucleoside-diphosphate reductase alpha chain: TL13_0763; ribonucleoside-diphosphate reductase beta chain: nrdF.
Step 4: dGDP <=> dGTP. ATP + dGDP <=> ADP + dGTP (R01857, EC 2.7.4.6). Catalysed by nucleoside-diphosphate kinase: ndk.
Step 5: New starting compound: CDP <=> dCDP. dCDP + Thioredoxin disulfide + H2O <=> Thioredoxin + CDP (R02024, EC 1.17.4.1). Catalysed by ribonucleoside-diphosphate reductase alpha chain: TL13_0763; ribonucleoside-diphosphate reductase beta chain: nrdF.
Step 6: dCDP <=> dCTP. ATP + dCDP <=> ADP + dCTP (R02326, EC 2.7.4.6). Catalysed by nucleoside-diphosphate kinase: ndk.
Step 7: New starting compound: UDP <=> dUDP. dUDP + Thioredoxin disulfide + H2O <=> Thioredoxin + UDP (R02018, EC 1.17.4.1). Catalysed by ribonucleoside-diphosphate reductase alpha chain: TL13_0763; ribonucleoside-diphosphate reductase beta chain: nrdF.
Step 8: dUDP <=> dUTP. ATP + dUDP <=> ADP + dUTP (R02331, EC 2.7.4.6). Catalysed by nucleoside-diphosphate kinase: ndk.

[Citrate cycle, first carbon oxidation, oxaloacetate => 2-oxoglutarate (module M00010, complete in this genome)]
Step 1: Oxaloacetate + Acetyl-CoA <=> Citrate. Citrate + CoA <=> Acetyl-CoA + H2O + Oxaloacetate (R00351, EC 2.3.3.5). Catalysed by 2-methylcitrate synthase: citZ (TL13_0766).
Step 2: Citrate <=> Isocitrate. Citrate <=> cis-Aconitate + H2O (R01325, EC 4.2.1.3). Catalysed by aconitate hydratase A / 2-methylisocitrate dehydratase: acnA (TL13_0765). Then: Isocitrate <=> cis-Aconitate + H2O (R01900, EC 4.2.1.3). Catalysed by aconitate hydratase A / 2-methylisocitrate dehydratase: acnA. Alternatively: Citrate <=> Isocitrate (R01324, EC 4.2.1.3). Catalysed by aconitate hydratase A / 2-methylisocitrate dehydratase: acnA.
Step 3: Isocitrate <=> 2-Oxoglutarate. Isocitrate + NADP+ <=> Oxalosuccinate + NADPH + H+ (R01899, EC 1.1.1.42). Catalysed by isocitrate dehydrogenase: icd (TL13_0767). Then: Oxalosuccinate <=> 2-Oxoglutarate + CO2 (R00268, EC 1.1.1.42). Catalysed by isocitrate dehydrogenase: icd. Alternatively: Isocitrate + NADP+ <=> 2-Oxoglutarate + CO2 + NADPH + H+ (R00267, EC 1.1.1.42). Catalysed by isocitrate dehydrogenase: icd.

[UDP-MurNAc biosynthesis, Fru-6P => UDP-MurNAc (module M00995, complete in this genome)]
Step 1: D-Fructose 6-phosphate <=> D-Glucosamine 6-phosphate. L-Glutamine + D-Fructose 6-phosphate <=> L-Glutamate + D-Glucosamine 6-phosphate (R00768, EC 2.6.1.16). Catalysed by glutamine---fructose-6-phosphate transaminase (isomerizing): glmS (TL13_1222).
Step 2: D-Glucosamine 6-phosphate <=> alpha-D-Glucosamine 1-phosphate. alpha-D-Glucosamine 1-phosphate <=> D-Glucosamine 6-phosphate (R02060, EC 5.4.2.10). Catalysed by phosphoglucosamine mutase: TL13_1283.
Step 3: alpha-D-Glucosamine 1-phosphate <=> N-Acetyl-alpha-D-glucosamine 1-phosphate. Acetyl-CoA + alpha-D-Glucosamine 1-phosphate <=> CoA + N-Acetyl-alpha-D-glucosamine 1-phosphate (R05332, EC 2.3.1.157). Catalysed by bifunctional UDP-N-acetylglucosamine pyrophosphorylase / glucosamine-1-phosphate N-acetyltransferase: glmU (TL13_1388).
Step 4: N-Acetyl-alpha-D-glucosamine 1-phosphate <=> UDP-N-acetyl-alpha-D-glucosamine. UTP + N-Acetyl-alpha-D-glucosamine 1-phosphate <=> Diphosphate + UDP-N-acetyl-alpha-D-glucosamine (R00416, EC 2.7.7.23). Catalysed by bifunctional UDP-N-acetylglucosamine pyrophosphorylase / glucosamine-1-phosphate N-acetyltransferase: glmU.
Step 5: UDP-N-acetyl-alpha-D-glucosamine <=> UDP-N-acetyl-3-(1-carboxyvinyl)-D-glucosamine. Phosphoenolpyruvate + UDP-N-acetyl-alpha-D-glucosamine <=> UDP-N-acetyl-3-(1-carboxyvinyl)-D-glucosamine + Orthophosphate (R00660, EC 2.5.1.7). Catalysed by UDP-N-acetylglucosamine 1-carboxyvinyltransferase: murZ (TL13_0797), nurZ (TL13_1421).
Step 6: UDP-N-acetyl-3-(1-carboxyvinyl)-D-glucosamine <=> UDP-N-acetylmuramate. UDP-N-acetylmuramate + NAD+ <=> UDP-N-acetyl-3-(1-carboxyvinyl)-D-glucosamine + NADH + H+ (R03191, EC 1.3.1.98). Catalysed by UDP-N-acetylmuramate dehydrogenase: murB (TL13_1010). Alternatively: UDP-N-acetylmuramate + NADP+ <=> UDP-N-acetyl-3-(1-carboxyvinyl)-D-glucosamine + NADPH + H+ (R03192, EC 1.3.1.98). Catalysed by UDP-N-acetylmuramate dehydrogenase: murB.

[Pyrimidine deoxyribonucleotide biosynthesis, UDP => dTTP (module M00938, complete in this genome)]
Step 1: UDP <=> dUDP. Reaction R02018 (TL13_0763, nrdF), as in step 7 of module M00053.
Step 2: dUDP <=> dUTP. Reaction R02331 (ndk), as in step 8 of module M00053.
Step 3: dUTP <=> dUMP. dUTP + H2O <=> dUMP + Diphosphate (R02100, EC 3.6.1.23). Catalysed by dUTP diphosphatase: dut (TL13_1837).
Step 4: dUMP <=> dTMP. dUMP + 5,10-Methylenetetrahydrofolate <=> Dihydrofolate + dTMP (R02101, EC 2.1.1.45). Catalysed by thymidylate synthase: thyA (TL13_0982).
Step 5: dTMP <=> dTDP. ATP + dTMP <=> ADP + dTDP (R02094, EC 2.7.4.9). Catalysed by dTMP kinase: tmk (TL13_1118).
Step 6: dTDP <=> dTTP. ATP + dTDP <=> ADP + dTTP (R02093, EC 2.7.4.6). Catalysed by nucleoside-diphosphate kinase: ndk.

[Guanine ribonucleotide biosynthesis, IMP => GDP,GTP (module M00050, complete in this genome)]
Step 1: IMP <=> Xanthosine 5'-phosphate. IMP + NAD+ + H2O <=> Xanthosine 5'-phosphate + NADH + H+ (R01130, EC 1.1.1.205). Catalysed by IMP dehydrogenase: guaF (TL13_1985).
Step 2: Xanthosine 5'-phosphate <=> GMP. ATP + Xanthosine 5'-phosphate + Ammonia <=> AMP + Diphosphate + GMP (R01230, EC 6.3.5.2). Catalysed by GMP synthase (glutamine-hydrolysing): guaA (TL13_0958). Alternatively: ATP + Xanthosine 5'-phosphate + L-Glutamine + H2O <=> AMP + Diphosphate + GMP + L-Glutamate (R01231, EC 6.3.5.2). Catalysed by GMP synthase (glutamine-hydrolysing): guaA.
Step 3: GMP <=> GDP. ATP + GMP <=> ADP + GDP (R00332, EC 2.7.4.8). Catalysed by guanylate kinase: gmk (TL13_0445).
Step 4: GDP <=> GTP. ATP + GDP <=> ADP + GTP (R00330, EC 2.7.4.6). Catalysed by nucleoside-diphosphate kinase: ndk.

[Pyrimidine ribonucleotide biosynthesis, UMP => UDP/UTP,CDP/CTP (module M00052, complete in this genome)]
Step 1: UMP <=> UDP. ATP + UMP <=> ADP + UDP (R00158, EC 2.7.4.22). Catalysed by uridylate kinase: pyrH (TL13_0670).
Step 2: UDP <=> UTP. ATP + UDP <=> ADP + UTP (R00156, EC 2.7.4.6). Catalysed by nucleoside-diphosphate kinase: ndk.
Step 3: UTP <=> CTP. ATP + UTP + Ammonia <=> ADP + Orthophosphate + CTP (R00571, EC 6.3.4.2). Catalysed by CTP synthase: pyrG (TL13_0371). Alternatively: ATP + UTP + L-Glutamine + H2O <=> ADP + Orthophosphate + CTP + L-Glutamate (R00573, EC 6.3.4.2). Catalysed by CTP synthase: pyrG.
Step 4: CTP <=> CDP. ATP + CDP <=> ADP + CTP (R00570, EC 2.7.4.6). Catalysed by nucleoside-diphosphate kinase: ndk.

[Ascorbate degradation, ascorbate => D-xylulose-5P (module M00550, complete in this genome)]
Step 1: Ascorbate <=> L-Ascorbate 6-phosphate. Protein N(pi)-phospho-L-histidine + Ascorbate <=> Protein histidine + L-Ascorbate 6-phosphate (R07671, EC 2.7.1.194). Catalysed by ascorbate PTS system EIIA or EIIAB component: TL13_1863; ascorbate PTS system EIIB component: TL13_1864; ascorbate PTS system EIIC component: TL13_1865.
Step 2: L-Ascorbate 6-phosphate <=> 3-Dehydro-L-gulonate 6-phosphate. L-Ascorbate 6-phosphate + H2O <=> 3-Dehydro-L-gulonate 6-phosphate (R07677, EC 3.1.1.-). Catalysed by L-ascorbate 6-phosphate lactonase: ulaG (TL13_1857).
Step 3: 3-Dehydro-L-gulonate 6-phosphate <=> L-Xylulose 5-phosphate. 3-Dehydro-L-gulonate 6-phosphate + H+ <=> L-Xylulose 5-phosphate + CO2 (R07125, EC 4.1.1.85). Catalysed by 3-dehydro-L-gulonate-6-phosphate decarboxylase: ulaD (TL13_1862).
Step 4: L-Xylulose 5-phosphate <=> L-Ribulose 5-phosphate. L-Ribulose 5-phosphate <=> L-Xylulose 5-phosphate (R03244, EC 5.1.3.22). Catalysed by L-ribulose-5-phosphate 3-epimerase: TL13_1861.
Step 5: L-Ribulose 5-phosphate <=> D-Xylulose 5-phosphate (R05850, EC 5.1.3.4). Catalysed by L-ribulose-5-phosphate 4-epimerase: araD (TL13_1860).

[Adenine ribonucleotide biosynthesis, IMP => ADP,ATP (module M00049, complete in this genome)]
Step 1: IMP <=> N6-(1,2-Dicarboxyethyl)-AMP. GTP + IMP + L-Aspartate <=> GDP + Orthophosphate + N6-(1,2-Dicarboxyethyl)-AMP (R01135, EC 6.3.4.4). Catalysed by adenylosuccinate synthase: purA (TL13_1772).
Step 2: N6-(1,2-Dicarboxyethyl)-AMP <=> AMP. N6-(1,2-Dicarboxyethyl)-AMP <=> Fumarate + AMP (R01083, EC 4.3.2.2). Catalysed by adenylosuccinate lyase: purB.
Step 3: AMP <=> ADP. ATP + AMP <=> 2 ADP (R00127, EC 2.7.4.3). Catalysed by adenylate kinase: TL13_0106.
Step 4: ADP <=> ATP. ATP + NDP <=> ADP + Nucleoside triphosphate (R00331, EC 2.7.4.6). Catalysed by nucleoside-diphosphate kinase: ndk.

[C1-unit interconversion, prokaryotes (module M00140, complete in this genome)]
Step 1: Tetrahydrofolate <=> 5,10-Methylenetetrahydrofolate. 5,10-Methylenetetrahydrofolate + Glycine + H2O <=> Tetrahydrofolate + L-Serine (R00945, EC 2.1.2.1). Catalysed by glycine hydroxymethyltransferase: glyA (TL13_0968).
Step 2: 5,10-Methylenetetrahydrofolate <=> 5,10-Methenyltetrahydrofolate. 5,10-Methylenetetrahydrofolate + NADP+ <=> 5,10-Methenyltetrahydrofolate + NADPH (R01220, EC 1.5.1.5). Catalysed by methylenetetrahydrofolate dehydrogenase (NADP+) / methenyltetrahydrofolate cyclohydrolase: TL13_0521.
Step 3: 5,10-Methenyltetrahydrofolate <=> 10-Formyltetrahydrofolate. 5,10-Methenyltetrahydrofolate + H2O <=> 10-Formyltetrahydrofolate + H+ (R01655, EC 3.5.4.9). Catalysed by methylenetetrahydrofolate dehydrogenase (NADP+) / methenyltetrahydrofolate cyclohydrolase: TL13_0521.
Step 4: 10-Formyltetrahydrofolate <=> Tetrahydrofolate. Tetrahydrofolate + Formate + ATP <=> ADP + Orthophosphate + 10-Formyltetrahydrofolate (R00943, EC 6.3.4.3). Catalysed by formate--tetrahydrofolate ligase: fhs (TL13_1092).

[Coenzyme A biosynthesis, pantothenate => CoA (module M00120, complete in this genome)]
Step 1: Pantothenate <=> D-4'-Phosphopantothenate. ATP + Pantothenate <=> ADP + D-4'-Phosphopantothenate (R03018, EC 2.7.1.33). Catalysed by type I pantothenate kinase: coaA (TL13_0860).
Step 2: D-4'-Phosphopantothenate <=> (R)-4'-Phosphopantothenoyl-L-cysteine. CTP + D-4'-Phosphopantothenate + L-Cysteine <=> CMP + Diphosphate + (R)-4'-Phosphopantothenoyl-L-cysteine (R04231, EC 6.3.2.5). Catalysed by phosphopantothenate---cysteine ligase (CTP): dpfB (TL13_1093).
Step 3: (R)-4'-Phosphopantothenoyl-L-cysteine <=> Pantetheine 4'-phosphate. (R)-4'-Phosphopantothenoyl-L-cysteine <=> Pantetheine 4'-phosphate + CO2 (R03269, EC 4.1.1.36). Catalysed by phosphopantothenoylcysteine decarboxylase: coaC (TL13_1094).
Step 4: Pantetheine 4'-phosphate <=> Dephospho-CoA. ATP + Pantetheine 4'-phosphate <=> Diphosphate + Dephospho-CoA (R03035, EC 2.7.7.3). Catalysed by pantetheine-phosphate adenylyltransferase: TL13_1484, TL13_1777.
Step 5: Dephospho-CoA <=> CoA. ATP + Dephospho-CoA <=> ADP + CoA (R00130, EC 2.7.1.24). Catalysed by dephospho-CoA kinase: coaA (TL13_0582).

[Galactose degradation, Leloir pathway, galactose => alpha-D-glucose-1P (module M00632, complete in this genome)]
Step 1: D-Galactose <=> alpha-D-Galactose (R10619, EC 5.1.3.3). Catalysed by aldose 1-epimerase: TL13_0486.
Step 2: alpha-D-Galactose <=> alpha-D-Galactose 1-phosphate. ATP + alpha-D-Galactose <=> ADP + alpha-D-Galactose 1-phosphate (R01092, EC 2.7.1.6). Catalysed by galactokinase: galK (TL13_0395).
Step 3: alpha-D-Galactose 1-phosphate + UDP-glucose <=> UDP-alpha-D-galactose + D-Glucose 1-phosphate. UDP-glucose + alpha-D-Galactose 1-phosphate <=> D-Glucose 1-phosphate + UDP-alpha-D-galactose (R00955, EC 2.7.7.12). Catalysed by UDPglucose--hexose-1-phosphate uridylyltransferase: galT (TL13_0396).
Step 4: UDP-alpha-D-galactose <=> UDP-glucose. UDP-glucose <=> UDP-alpha-D-galactose (R00291, EC 5.1.3.2). Catalysed by UDP-glucose 4-epimerase: galE (TL13_1246).

[Leucine biosynthesis, 2-oxoisovalerate => 2-oxoisocaproate (module M00432, complete in this genome)]
Step 1: 3-Methyl-2-oxobutanoic acid + Acetyl-CoA <=> alpha-Isopropylmalate. alpha-Isopropylmalate + CoA <=> Acetyl-CoA + 3-Methyl-2-oxobutanoic acid + H2O (R01213, EC 2.3.3.13). Catalysed by 2-isopropylmalate synthase: leuA (TL13_1750).
Step 2: alpha-Isopropylmalate => (2R,3S)-3-Isopropylmalate. alpha-Isopropylmalate <=> 2-Isopropylmaleate + H2O (R03968, EC 4.2.1.33). Catalysed by 3-isopropylmalate/(R)-2-methylmalate dehydratase large subunit: leuC (TL13_1748); 3-isopropylmalate/(R)-2-methylmalate dehydratase small subunit: leuD (TL13_1747). Then: (2R,3S)-3-Isopropylmalate <=> 2-Isopropylmaleate + H2O (R04001, EC 4.2.1.33). Catalysed by 3-isopropylmalate/(R)-2-methylmalate dehydratase large subunit: leuC; 3-isopropylmalate/(R)-2-methylmalate dehydratase small subunit: leuD.
Step 3: (2R,3S)-3-Isopropylmalate <=> 4-Methyl-2-oxopentanoate. (2R,3S)-3-Isopropylmalate + NAD+ <=> (2S)-2-Isopropyl-3-oxosuccinate + NADH + H+ (R04426, EC 1.1.1.85). Catalysed by 3-isopropylmalate dehydrogenase: leuB (TL13_1749). Then: 4-Methyl-2-oxopentanoate + CO2 <=> (2S)-2-Isopropyl-3-oxosuccinate (R01652). Non-enzymatic.
